Cardiolipin Biosynthesis CL(8:0/8:0/a-15:0/18:2(9Z,11Z)) (SMP0288659)

Organism: Homo sapiens
Category: Metabolite Pathway / Metabolic

Description:
Cardiolipin (CL) is an important component of the inner mitochondrial membrane where it constitutes about 20% of the total lipid composition. It is essential for the optimal function of numerous enzymes that are involved in mitochondrial energy metabolism (Wikipedia). Cardiolipin biosynthesis occurs mainly in the mitochondria, but there also exists an alternative synthesis route for CDP-diacylglycerol that takes place in the endoplasmic reticulum. This second route may supplement this pathway. All membrane-localized enzymes are coloured dark green in the image. First, dihydroxyacetone phosphate (or glycerone phosphate) from glycolysis is used by the cytosolic enzyme glycerol-3-phosphate dehydrogenase [NAD(+)] to synthesize sn-glycerol 3-phosphate. Second, the mitochondrial outer membrane enzyme glycerol-3-phosphate acyltransferase esterifies an acyl-group to the sn-1 position of sn-glycerol 3-phosphate to form 1-acyl-sn-glycerol 3-phosphate (lysophosphatidic acid or LPA). Third, the enzyme 1-acyl-sn-glycerol-3-phosphate acyltransferase converts LPA into phosphatidic acid (PA or 1,2-diacyl-sn-glycerol 3-phosphate) by esterifying an acyl-group to the sn-2 position of the glycerol backbone. PA is then transferred to the inner mitochondrial membrane to continue cardiolipin synthesis. Fourth, magnesium-dependent phosphatidate cytidylyltransferase catalyzes the conversion of PA into CDP-diacylglycerol. Fifth, CDP-diacylglycerol--glycerol-3-phosphate 3-phosphatidyltransferase synthesizes phosphatidylglycerophosphate (PGP). Sixth, phosphatidylglycerophosphatase and protein-tyrosine phosphatase dephosphorylates PGP to form phosphatidylglycerol (PG). Last, cardiolipin synthase catalyzes the synthesis of cardiolipin by transferring a phosphatidyl group from a second CDP-diacylglycerol to PG. It requires a divalent metal cation cofactor.

References:
PMID 16678169, PMID 21173190, PMID 22409430, PMID 16460752, PMID 24549054, PMID 7772607, PMID 14702039, PMID 17974005